Pathway: Lysine degradation - Bacillus anthracis Sterne
KEGG pathway bat00310
Organism: Bacillus anthracis Sterne (Prokaryotes > Bacteria > Bacilli > Bacillus)
Derived from the reference map by orthology, which does not show that the pathway is active here.
Class: Metabolism > Amino acid metabolism

## Reactions
- 5-Aminopentanoate <=> 5-Oxopentanoate. 5-Aminopentanoate + 2-Oxoglutarate <=> 5-Oxopentanoate + L-Glutamate (R02274, EC 2.6.1.48). Catalysed by 4-aminobutyrate aminotransferase / (S)-3-amino-2-methylpropionate transaminase / 5-aminovalerate transaminase: BAS0310.
- 5-Oxopentanoate <=> Glutarate. 5-Oxopentanoate + NAD+ + H2O <=> Glutarate + NADH + H+ (R02401, EC 1.2.1.20). Catalysed by succinate-semialdehyde dehydrogenase / glutarate-semialdehyde dehydrogenase: BAS0312.
- Acetoacetyl-CoA => Acetyl-CoA. 2 Acetyl-CoA <=> CoA + Acetoacetyl-CoA (R00238, EC 2.3.1.9). Catalysed by acetyl-CoA C-acetyltransferase: BAS3418, BAS3932, BAS5193.
- L-Lysine <=> D-Lysine (R00460, EC 5.1.1.10). Catalysed by amino-acid racemase: BAS4650, BAS2067.
- [Dihydrolipoyllysine-residue succinyltransferase] S-glutaryldihydrolipoyllysine => Glutaryl-CoA. Glutaryl-CoA + Enzyme N6-(dihydrolipoyl)lysine <=> CoA + [Dihydrolipoyllysine-residue succinyltransferase] S-glutaryldihydrolipoyllysine (R02571, EC 2.3.1.61). Catalysed by 2-oxoglutarate dehydrogenase E2 component (dihydrolipoamide succinyltransferase): BAS1176.
- Enzyme N6-(dihydrolipoyl)lysine => Enzyme N6-(lipoyl)lysine. Enzyme N6-(dihydrolipoyl)lysine + NAD+ <=> Enzyme N6-(lipoyl)lysine + NADH + H+ (R07618, EC 1.8.1.4). Catalysed by dihydrolipoyl dehydrogenase: BAS2585, BAS4068, BAS3880.
- L-Lysine <=> (3S)-3,6-Diaminohexanoate (R00461, EC 5.4.3.2). Catalysed by lysine 2,3-aminomutase: BAS2145.
- Acetoacetate + Butanoyl-CoA => Acetoacetyl-CoA. Butanoyl-CoA + Acetoacetate <=> Butanoic acid + Acetoacetyl-CoA (R01365, EC 2.8.3.9). Catalysed by acetate CoA/acetoacetate CoA-transferase alpha subunit: BAS2140.
- D-Lysine <=> 6-Amino-2-oxohexanoate. D-Lysine + 2-Oxo acid <=> 6-Amino-2-oxohexanoate + D-Amino acid (R02851, EC 2.6.1.21). Catalysed by D-alanine transaminase: BAS2100, BAS5082.
- 4-Trimethylammoniobutanal => 4-Trimethylammoniobutanoate. 4-Trimethylammoniobutanal + NAD+ + H2O <=> 4-Trimethylammoniobutanoate + NADH + H+ (R03283, EC 1.2.1.3). Catalysed by aldehyde dehydrogenase (NAD+): BAS1198, BAS3348, BAS2640.
